Bile acid metabolism in Bacillus cereus IS845 00
Subsystem of AGORA2 Bacillus cereus IS845 00, a genome-scale metabolic model of Bacillus cereus IS845 00, version 2.01. It holds 3 reactions and 30 genes.

1. Glycodeoxycholate hydrolysis by bile salt hydrolase (EC 3.5.1.24)
   Glycodeoxycholic Acid + H2O → deoxycholic acid + Glycine + H+  (extracellular space)
   Genes: WP_000750677.1 or WP_000402952.1 or IGS_RS14620 or WP_000135297.1 or IGS_RS17230 or IGS_RS22410 or IGS_RS16405 or WP_000797228.1 or WP_001022197.1 or WP_000475617.1 or WP_002080739.1 or WP_000540610.1 or WP_000726517.1 or IGS_RS04415 or WP_000499502.1 or IGS_RS06595 or WP_000848939.1 or IGS_RS12475 or IGS_RS29990 or IGS_RS27970 or WP_001240643.1 or IGS_RS06365 or WP_033679042.1 or IGS_RS21715 or WP_000403930.1 or WP_000755998.1 or IGS_RS14395 or WP_000501729.1

2. rxn03289
   3alpha,7alpha,12alpha,24-Tetrahydroxy-5beta-cholestanoyl-CoA + NAD+ ⇌ 3alpha,7alpha,12alpha-trihydroxy-24-oxo-5beta-cholestan-26-oyl-CoA(4-) + H+ + NADH  (cytosol)
   Genes: IGS_RS05410 or WP_000486346.1

3. Taurodeoxycholate hydrolysis by bile salt hydrolase (EC 3.5.1.24)
   H2O + Taurodeoxycholic acid → deoxycholic acid + Taurine  (extracellular space)
   Genes: WP_000848939.1 or IGS_RS29990 or IGS_RS27970 or IGS_RS12475 or WP_001240643.1 or IGS_RS06365 or WP_033679042.1 or IGS_RS21715 or WP_000403930.1 or WP_000755998.1 or WP_000501729.1 or IGS_RS14395 or WP_002080739.1 or WP_000540610.1 or WP_000726517.1 or IGS_RS04415 or WP_000499502.1 or IGS_RS06595 or WP_000135297.1 or IGS_RS22410 or IGS_RS16405 or IGS_RS17230 or WP_000797228.1 or WP_001022197.1 or WP_000475617.1 or WP_000750677.1 or WP_000402952.1 or IGS_RS14620

Genes: WP_000750677.1, WP_000402952.1, IGS_RS14620, WP_000135297.1, IGS_RS17230, IGS_RS22410, IGS_RS16405, WP_000797228.1, WP_001022197.1, WP_000475617.1, WP_002080739.1, WP_000540610.1, WP_000726517.1, IGS_RS04415, WP_000499502.1, IGS_RS06595, WP_000848939.1, IGS_RS12475, IGS_RS29990, IGS_RS27970, WP_001240643.1, IGS_RS06365, WP_033679042.1, IGS_RS21715, WP_000403930.1, WP_000755998.1, IGS_RS14395, WP_000501729.1, IGS_RS05410, WP_000486346.1